One subsystem of EMBL GEMs Acetobacterium wieringae DSM 1911, a genome-scale metabolic model of Acetobacterium wieringae DSM 1911: 3 reactions and 4 genes.
The model file names no subsystems; reactions are grouped by the subsystem or pathway that their identifiers have in BiGG, VMH, KEGG or MetaCyc, so a group may be only a fragment of its pathway.

reaction | equation | compartment | EC | gene rule | PMID
D Fructose 1 phosphate D glyceraldehyde 3 phosphate lyase | D-Fructose 1-phosphate <=> Dihydroxyacetone phosphate + D-Glyceraldehyde | cytosol | 4.1.2.13 | WP_070370107.1 or WP_070372061.1 | -
Mannose 1 phosphate guanylyltransferase | GTP + H+ + D-Mannose 1-phosphate => GDP-D-mannose + Diphosphate | cytosol | 2.7.7.13 | WP_070371919.1 | -
D sorbitol dehydrogenase  D fructose producing | Nicotinamide adenine dinucleotide + D-Sorbitol => D-Fructose + H+ + Nicotinamide adenine dinucleotide - reduced | cytosol | 1.1.1.15 | WP_070371742.1 | -

Genes: WP_070370107.1, WP_070372061.1, WP_070371919.1, WP_070371742.1

Subsystem: Fructose and mannose metabolism